Arginine and proline metabolism in an organism or community that the file does not name
Subsystem of E_coli_IAI1 (behzadk/ParaGEM), a genome-scale metabolic model of an organism or community that the file does not name. It holds 38 reactions and 41 genes.
The model file names no subsystems; reactions are grouped by the subsystem or pathway that their identifiers have in BiGG, VMH, KEGG or MetaCyc, so a group may be only a fragment of its pathway.

reaction | equation | compartment | EC | gene rule | PMID
Acetylornithine deacetylase | N2-Acetyl-L-ornithine + H2O → Acetate + Ornithine | cytosol | 3.5.1.16 | CAR00936_1 | -
Ornithine carbamoyltransferase | Carbamoyl phosphate + Ornithine ⇌ L-Citrulline + H+ + Phosphate | cytosol | 2.1.3.3 | CAQ99805_1 or CAR01227_1 | -
Argininosuccinate synthase | L-Aspartate + ATP + L-Citrulline → AMP + N(omega)-(L-Arginino)succinate + H+ + Diphosphate | cytosol | 6.3.4.5 | CAR00135_1 or CAR00939_1 | -
Argininosuccinate lyase | N(omega)-(L-Arginino)succinate ⇌ L-Arginine + Fumarate | cytosol | 4.3.2.1 | CAR00135_1 or CAR00939_1 | -
Arginine decarboxylase | L-Arginine + H+ → Agmatine + CO2 | cytosol | 4.1.1.19 | CAQ99886_1 or CAR01092_1 | -
Agmatinase | Agmatine + H2O → Putrescine + Urea | cytosol | 3.5.3.11 | CAQ99884_1 | -
Putrescine Transaminase | 2-Oxoglutarate + Putrescine → 4-Aminobutanal + L-Glutamate | cytosol | 2.6.1.82 | CAR00034_1 | -
Aminobutyraldehyde dehydrogenase | 4-Aminobutanal + H2O + Nicotinamide adenine dinucleotide → 4-Aminobutanoate + 2 H+ + Nicotinamide adenine dinucleotide - reduced | cytosol | 1.2.1.3 | CAQ98298_1 | -
4-aminobutyrate transaminase | 4-Aminobutanoate + 2-Oxoglutarate → L-Glutamate + Succinic semialdehyde | cytosol | 2.6.1.19 | CAQ98186_1 or CAQ99584_1 | -
N-acetylglutamate synthase | Acetyl-CoA + L-Glutamate → N-Acetyl-L-glutamate + Coenzyme A + H+ | cytosol | 2.3.1.1 | CAQ99744_1 | -
Acetylglutamate kinase | N-Acetyl-L-glutamate + ATP → N-Acetyl-L-glutamyl 5-phosphate + ADP | cytosol | 2.7.2.8 | CAR00938_1 | -
N-acetyl-g-glutamyl-phosphate reductase | N-Acetyl-L-glutamate 5-semialdehyde + Nicotinamide adenine dinucleotide phosphate + Phosphate ⇌ N-Acetyl-L-glutamyl 5-phosphate + H+ + Nicotinamide adenine dinucleotide phosphate - reduced | cytosol | 1.2.1.38 | CAR00937_1 | -
Acetylornithine transaminase | N2-Acetyl-L-ornithine + 2-Oxoglutarate ⇌ N-Acetyl-L-glutamate 5-semialdehyde + L-Glutamate | cytosol | 2.6.1.11 | CAQ98665_1 or CAR00299_1 | -
N-acetylornithine deacetylase | N-Acetyl-L-glutamate 5-semialdehyde + H2O → Acetate + L-Glutamate 5-semialdehyde | cytosol | - | CAR00936_1 | -
L-glutamate 5-semialdehyde dehydratase (spontaneous) | L-Glutamate 5-semialdehyde → 1-Pyrroline-5-carboxylate + H+ + H2O | cytosol | - | none (spontaneous) | -
1-pyrroline-5-carboxylate dehydrogenase | 1-Pyrroline-5-carboxylate + 2 H2O + Nicotinamide adenine dinucleotide → L-Glutamate + H+ + Nicotinamide adenine dinucleotide - reduced | cytosol | 1.5.1.12 | CAQ97923_1 | -
Glutamate 5-kinase | ATP + L-Glutamate → ADP + L-Glutamate 5-phosphate | cytosol | 2.7.2.11 | CAQ97155_1 | -
Glutamate-5-semialdehyde dehydrogenase | L-Glutamate 5-phosphate + H+ + Nicotinamide adenine dinucleotide phosphate - reduced → L-Glutamate 5-semialdehyde + Nicotinamide adenine dinucleotide phosphate + Phosphate | cytosol | 1.2.1.41 | CAQ97156_1 | -
Pyrroline-5-carboxylate reductase | 1-Pyrroline-5-carboxylate + 2 H+ + Nicotinamide adenine dinucleotide phosphate - reduced → Nicotinamide adenine dinucleotide phosphate + L-Proline | cytosol | 1.5.1.2 | CAQ97258_1 | -
Proline dehydrogenase | Flavin adenine dinucleotide oxidized + L-Proline → 1-Pyrroline-5-carboxylate + Flavin adenine dinucleotide reduced + H+ | cytosol | 1.5.99.8 | CAQ97923_1 | -
Gamma-hydroxybutyrate dehydrogenase (NADH) | H+ + Nicotinamide adenine dinucleotide - reduced + Succinic semialdehyde ⇌ Gamma-hydroxybutyrate + Nicotinamide adenine dinucleotide | cytosol | 1.1.1.61 | CAR00853_1 | -
Succinate-semialdehyde dehydrogenase (NAD) | H2O + Nicotinamide adenine dinucleotide + Succinic semialdehyde → 2 H+ + Nicotinamide adenine dinucleotide - reduced + Succinate | cytosol | 1.2.1.24 | CAQ98394_1 or CAQ99583_1 | -
Succinate-semialdehyde dehydrogenase (NADP) | H2O + Nicotinamide adenine dinucleotide phosphate + Succinic semialdehyde → 2 H+ + Nicotinamide adenine dinucleotide phosphate - reduced + Succinate | cytosol | 1.2.1.79 | CAQ98394_1 or CAQ99583_1 | -
Spermidine synthase | S-Adenosylmethioninamine + Putrescine → 5-Methylthioadenosine + H+ + Spermidine | cytosol | 2.5.1.16 | CAQ97008_1 | -
Methylthioadenosine nucleosidase | 5-Methylthioadenosine + H2O → 5-Methylthio-D-ribose + Adenine | cytosol | 3.2.2.9 | CAQ97046_1 | -
Glutathionylspermidine synthetase | ATP + Reduced glutathione + Spermidine → ADP + Glutathionylspermidine + H+ + Phosphate | cytosol | 6.3.1.8, 6.3.1.9 | CAQ99952_1 or CAQ99999_1 | -
Glutathionylspermidine amidase | Glutathionylspermidine + H2O → Reduced glutathione + Spermidine | cytosol | 3.5.1.-, 3.5.1.78 | CAQ99952_1 or CAQ99999_1 | -
Arginine succinyltransferase | L-Arginine + Succinyl-CoA → Coenzyme A + H+ + N2-Succinyl-L-arginine | cytosol | 2.3.1.109 | CAQ98664_1 | -
Succinylarginine dihydrolase | 2 H+ + 2 H2O + N2-Succinyl-L-arginine → CO2 + 2 Ammonium + N2-Succinyl-L-ornithine | cytosol | 3.5.3.23 | CAQ98662_1 or CAQ98665_1 | -
Succinylornithine transaminase | 2-Oxoglutarate + N2-Succinyl-L-ornithine → L-Glutamate + N2-Succinyl-L-glutamate 5-semialdehyde | cytosol | 2.6.1.81 | CAQ98662_1 or CAQ98665_1 | -
Succinylglutamic semialdehyde dehydrogenase | H2O + Nicotinamide adenine dinucleotide + N2-Succinyl-L-glutamate 5-semialdehyde → 2 H+ + Nicotinamide adenine dinucleotide - reduced + N2-Succinyl-L-glutamate | cytosol | 1.2.1.71 | CAQ98663_1 | -
Succinylglutamate desuccinylase | H2O + N2-Succinyl-L-glutamate → L-Glutamate + Succinate | cytosol | 3.5.1.96 | CAQ98661_1 | -
Ornithine Decarboxylase | H+ + Ornithine → CO2 + Putrescine | cytosol | 4.1.1.17 | CAQ97537_1 or CAQ99913_1 | -
Ornithine transaminase | 2-Oxoglutarate + Ornithine → L-Glutamate + L-Glutamate 5-semialdehyde | cytosol | 2.6.1.13 | CAR00034_1 | -
Adenosylmethionine decarboxylase | S-Adenosyl-L-methionine + H+ → S-Adenosylmethioninamine + CO2 | cytosol | 4.1.1.50 | CAQ97007_1 | -
Aminopeptidase (pro-gly) | H2O + L-Prolinylglycine → Glycine + L-Proline | cytosol | - | CAQ97150_1 or CAQ97837_1 or CAQ99414_1 or CAR01233_1 | -
Arginine decarboxylase | L-Arginine + H+ → Agmatine + CO2 | periplasm | 4.1.1.19 | CAQ99886_1 | -
Carbamoyl-phosphate synthase (glutamine-hydrolysing) | 2 ATP + L-Glutamine + H2O + Bicarbonate → 2 ADP + Carbamoyl phosphate + L-Glutamate + 2 H+ + Phosphate | cytosol | 6.3.5.5 | CAQ96923_1 or CAQ96924_1 or (CAQ96923_1 and CAQ96924_1) | -

Genes: CAQ98186_1, CAQ99584_1, CAQ98298_1, CAR00938_1, CAQ99744_1, CAR00936_1, CAQ98665_1, CAR00299_1, CAQ97007_1, CAQ99884_1, CAR00937_1, CAQ97150_1, CAQ97837_1, CAQ99414_1, CAR01233_1, CAQ99886_1, CAR01092_1, CAR00135_1, CAR00939_1, CAQ98664_1, CAQ96923_1, CAQ96924_1, CAQ97156_1, CAR00853_1, CAQ97155_1, CAQ99952_1, CAQ99999_1, CAQ97046_1, CAQ99805_1, CAR01227_1, CAQ97537_1, CAQ99913_1, CAR00034_1, CAQ97923_1, CAQ97258_1, CAQ98662_1, CAQ98661_1, CAQ98663_1, CAQ97008_1, CAQ98394_1, CAQ99583_1